One subsystem of 1108812.3 (emmamglass/ProbioticsAndWomensHealth), a genome-scale metabolic model of Mycobacterium longobardum: 14 reactions and 12 genes.
The model file names no subsystems; reactions are grouped by the subsystem or pathway that their identifiers have in BiGG, VMH, KEGG or MetaCyc, so a group may be only a fragment of its pathway.
Identifiers like mhib:MHIB_20340 are KEGG genes, often of other species, which seem to stand in for this genome's matching genes.

- 2-C-methyl-D-erythritol4-phosphate + NADP ⇌ 1-deoxy-D-xylulose5-phosphate + NADPH + H+ in the cytosol. 1-Deoxy-D-xylulose-5-phosphate isomeroreductase (EC 1.1.1.267), encoded by mhib:MHIB_20340.
- 4--cytidine5-diphospho-2-C-methyl-D-erythritol + ATP ⇌ 2-phospho-4--cytidine5-diphospho-2-C-methyl-D-erythritol + ADP + H+ in the cytosol. Cdp-Me Kinase (EC 2.7.1.148), encoded by mjd:JDM601_0969.
- 2-C-methyl-D-erythritol2-4-cyclodiphosphate + CMP → 2-phospho-4--cytidine5-diphospho-2-C-methyl-D-erythritol in the cytosol. 2-C-methyl-D-erythritol 2,4-cyclodiphosphate synthase (EC 4.6.1.12), encoded by mhib:MHIB_31360.
- 2 H+ + 2-C-methyl-D-erythritol2-4-cyclodiphosphate + 2 Reducedferredoxin ⇌ H2O + 1-Hydroxy-2-methyl-2-butenyl 4-diphosphate + 2 Oxidizedferredoxin in the cytosol. (E)-4-hydroxy-3-methylbut-2-en-1-yl-diphosphate:oxidized ferredoxin (EC 1.17.7.1), encoded by mmin:MMIN_02920.
- 1-Hydroxy-2-methyl-2-butenyl 4-diphosphate + NADH + H+ → DMAPP + H2O + NAD in the cytosol. (E)-4-hydroxy-3-methylbut-2-en-1-yl diphosphate reductase (EC 1.17.1.2), encoded by mtho:MOTHE_c13140 or sth:STH1670 or mmin:MMIN_27120.
- Isopentenyldiphosphate ⇌ DMAPP in the cytosol. Isopentenylpyrophosphate Isomerase (EC 5.3.3.2), encoded by sti:Sthe_2006.
- Isopentenyldiphosphate + DMAPP → PPi + H+ + Geranyldiphosphate in the cytosol. (2E,6E)-farnesyl diphosphate synthetase (EC 2.5.1.1), encoded by mter:4434518_01657.
- Geranyldiphosphate + Isopentenyldiphosphate → (2Z,6E)-Farnesyl diphosphate + PPi + H+ in the cytosol. Z-farnesyl diphosphate synthase (EC 2.5.1.68), encoded by mhib:MHIB_05940.
- 7 Isopentenyldiphosphate + (2Z,6E)-Farnesyl diphosphate → (2Z,6Z,10Z,14Z,18Z,22Z,26Z,30Z,34E)-Decaprenyl diphosphate + 7 PPi + 7 H+ in the cytosol. (2Z,6E)-farnesyl-diphosphate:isopentenyl-diphosphate farnesylcistransferase (adding 7 isopentenyl units) (EC 2.5.1.86), encoded by mmin:MMIN_31680.
- Isopentenyldiphosphate + Geranyldiphosphate → PPi + H+ + Farnesyldiphosphate in the cytosol. (2E,6E)-farnesyl diphosphate synthase (EC 2.5.1.10), encoded by mter:4434518_01657.
- 4 Isopentenyldiphosphate + Farnesyldiphosphate → all-trans-Heptaprenyl diphosphate + 4 PPi + 4 H+ in the cytosol. Heppp Synthase (EC 2.5.1.30), encoded by mter:4434518_00556.
- Isopentenyldiphosphate + Farnesyldiphosphate → PPi + H+ + Geranylgeranyl diphosphate in the cytosol. Trans,Trans-Farnesyl-Diphosphate:Isopentenyl-Diphosphate Farnesyltranstransferase (EC 2.5.1.29), encoded by mter:4434518_01657.
- 8 Isopentenyldiphosphate + Farnesyldiphosphate → 8 PPi + 8 H+ + Bactoprenyl diphosphate in the cytosol. Undecaprenyl diphosphate synthase (EC 2.5.1.31), no gene assigned.
- NADPH + H+ + 1-Hydroxy-2-methyl-2-butenyl 4-diphosphate → H2O + NADP + Isopentenyldiphosphate in the cytosol. (E)-4-hydroxy-3-methylbut-2-en-1-yl diphosphate reductase (EC 1.17.1.2), encoded by mtho:MOTHE_c13140 or sth:STH1670 or mmin:MMIN_27120.

Subsystem: Terpenoid backbone biosynthesis